One subsystem of Generic genome-scale metabolic model of Homo sapiens (QuantitativeBiology/ai-hackathon-humangem), a genome-scale metabolic model of Homo sapiens: 4018 reactions and 538 genes (part 24 of 24).

3904. Transport of 5-Amino-4-Oxopentanoate, Proton Symport, EC 3.1.1.4
   5-aminolevulinate [cytosol] + 2 H+ [cytosol] ⇌ 5-aminolevulinate [extracellular] + 2 H+ [extracellular]
   Genes: SLC15A1
   Evidence: PMID 19789362

3905. 5-Aminolevulinate Transport in via Proton Symport
   5-aminolevulinate [extracellular] + H+ [extracellular] → 5-aminolevulinate [cytosol] + H+ [cytosol]
   Genes: SLC15A1 or SLC36A1
   Evidence: PMID 19789362
   MetaNetX MNXR95061

3906. transport of omega-muricholic acid (cytosol to extracellular)
   ATP [cytosol] + H2O [cytosol] + omega-muricholic acid [cytosol] → ADP [cytosol] + H+ [cytosol] + Pi [cytosol] + omega-muricholic acid [extracellular]
   Genes: ABCB11 or ABCC3
   Evidence: PMID 17404808, 19498215

3907. transport of omega-muricholic acid (cytosol to extracellular)
   2 Na+ [extracellular] + omega-muricholic acid [extracellular] → 2 Na+ [cytosol] + omega-muricholic acid [cytosol]
   Genes: SLC10A1
   Evidence: PMID 17404808, 19498215

3908. transport of dehydrocholic acid (cytosol to extracellular)
   ATP [cytosol] + H2O [cytosol] + dehydrocholic acid [cytosol] → ADP [cytosol] + H+ [cytosol] + Pi [cytosol] + dehydrocholic acid [extracellular]
   Genes: ABCB11 or ABCC3
   Evidence: PMID 17404808, 19498215

3909. transport of dehydrocholic acid (cytosol to extracellular)
   2 Na+ [extracellular] + dehydrocholic acid [extracellular] → 2 Na+ [cytosol] + dehydrocholic acid [cytosol]
   Genes: SLC10A1
   Evidence: PMID 17404808, 19498215

3910. transport of tauro-hyodeoxycholic acid (cytosol to extracellular)
   ATP [cytosol] + H2O [cytosol] + tauro-hyodeoxycholic acid [cytosol] → ADP [cytosol] + H+ [cytosol] + Pi [cytosol] + tauro-hyodeoxycholic acid [extracellular]
   Genes: ABCB11 or ABCC3
   Evidence: PMID 17404808, 19498215

3911. transport of tauro-hyodeoxycholic acid (cytosol to extracellular)
   2 Na+ [extracellular] + tauro-hyodeoxycholic acid [extracellular] → 2 Na+ [cytosol] + tauro-hyodeoxycholic acid [cytosol]
   Genes: SLC10A1
   Evidence: PMID 17404808, 19498215
   Rhea 72167; MetaNetX MNXR201688

3912. Transport of 11, 12-EET, FATP
   11,12-EET [cytosol] + ATP [cytosol] + H2O [cytosol] → 11,12-EET [extracellular] + ADP [cytosol] + H+ [cytosol] + Pi [cytosol]
   Evidence: PMID 23104810

3913. Transport of 11, 12-EET, Diffusion
   11,12-EET [extracellular] → 11,12-EET [cytosol]
   Evidence: PMID 17494091, 17164132, 8593700

3914. Transport of 14, 15-EET, Active Transport
   14,15-EET [cytosol] + ATP [cytosol] + H2O [cytosol] → 14,15-EET [extracellular] + ADP [cytosol] + H+ [cytosol] + Pi [cytosol]
   Evidence: PMID 9831619, 5555776, 23104810
   MetaNetX MNXR154993

3915. Transport of 14, 15-EET, Diffusion
   14,15-EET [extracellular] → 14,15-EET [cytosol]
   Evidence: PMID 17494091, 17164132, 8593700
   MetaNetX MNXR154994

3916. Transport of 12S-HHT, FATP
   12(S)-HHT [cytosol] + ATP [cytosol] + H2O [cytosol] → 12(S)-HHT [extracellular] + ADP [cytosol] + H+ [cytosol] + Pi [cytosol]
   Evidence: PMID 24653705, 9831619, 5555776, 23104810

3917. Transport of 12S-HHT by Diffusion
   12(S)-HHT [extracellular] → 12(S)-HHT [cytosol]
   Evidence: PMID 17494091, 17164132, 8593700

3918. Transport of 15-Hydroxy- (8Z, 11Z, 13E)-Eicosatrienoate, Active Transport
   15(S)-HETrE [cytosol] + ATP [cytosol] + H2O [cytosol] → 15(S)-HETrE [extracellular] + ADP [cytosol] + H+ [cytosol] + Pi [cytosol]
   Evidence: PMID 24653705, 9831619, 5555776, 23104810

3919. Transport of 15-Hydroxy- (8Z, 11Z, 13E)-Eicosatrienoate, Active
   15(S)-HETrE [extracellular] + ATP [cytosol] + H2O [cytosol] → 15(S)-HETrE [cytosol] + ADP [cytosol] + H+ [cytosol] + Pi [cytosol]
   Genes: SLC27A5 or SLC27A6 or SLC27A1 or SLC27A2 or SLC27A3 or SLC27A4
   Evidence: PMID 16868315, 17901542, 16357361, 17495600

3920. Transport of 15(S)-HEPE, Active Transport
   15(S)-HEPE [cytosol] + ATP [cytosol] + H2O [cytosol] → 15(S)-HEPE [extracellular] + ADP [cytosol] + H+ [cytosol] + Pi [cytosol]
   Evidence: PMID 24653705, 9831619, 5555776, 23104810
   MetaNetX MNXR155185

3921. Transport of 15(S)-HEPE, Diffusion
   15(S)-HEPE [extracellular] → 15(S)-HEPE [cytosol]
   Evidence: PMID 17494091, 17164132, 8593700
   MetaNetX MNXR155186

3922. Transport of 14, 15-DIHETE, Active Transport
   14,15-DiHETE [cytosol] + ATP [cytosol] + H2O [cytosol] → 14,15-DiHETE [extracellular] + ADP [cytosol] + H+ [cytosol] + Pi [cytosol]
   Evidence: PMID 24653705, 9831619, 5555776, 23104810
   MetaNetX MNXR155191

3923. Transport of 14, 15-DIHETE, Diffusion
   14,15-DiHETE [extracellular] → 14,15-DiHETE [cytosol]
   Evidence: PMID 17494091, 17164132, 8593700
   MetaNetX MNXR155192

3924. Transport of Thromboxane B2
   ATP [cytosol] + H2O [cytosol] + thromboxane B2 [cytosol] → ADP [cytosol] + H+ [cytosol] + Pi [cytosol] + thromboxane B2 [extracellular]
   Evidence: PMID 15070098
   MetaNetX MNXR163125

3925. Transport of L-Normetanephrine
   normetanephrine [extracellular] ⇌ normetanephrine [cytosol]
   Evidence: PMID 24870542
   MetaNetX MNXR143046

3926. L-Normetanephrine Seceretion via Secretory Vesicle (ATP Driven)
   2 ATP [cytosol] + 2 H2O [cytosol] + 3 normetanephrine [cytosol] → 2 ADP [cytosol] + 2 H+ [cytosol] + 3 normetanephrine [extracellular] + 2 Pi [cytosol]
   Evidence: PMID 21749716
   MetaNetX MNXR102002

3927. N-Acetylneuraminate Proton Symport, EC 3.1.4.12
   H+ [extracellular] + N-acetylneuraminate [extracellular] → H+ [cytosol] + N-acetylneuraminate [cytosol]
   Evidence: PMID 21749716
   Rhea 28989, 28987; MetaNetX MNXR190113

3928. N-Acetylneuraminate Export
   N-acetylneuraminate [cytosol] → N-acetylneuraminate [extracellular]
   Evidence: PMID 25901891
   Rhea 28992, 28991; MetaNetX MNXR190115

3929. ABC-type xenobiotic transporter, EC 7.6.2.2, 7.6.2.1
   ATP [cytosol] + H2O [cytosol] + 1-Docosahexenoylglycerophosphocholine (Delta 4, 7, 10, 13, 16, 19), Sn1-Lpc (22:6) [cytosol] → ADP [cytosol] + H+ [cytosol] + Pi [cytosol] + 1-Docosahexenoylglycerophosphocholine (Delta 4, 7, 10, 13, 16, 19), Sn1-Lpc (22:6) [extracellular]
   Genes: ABCB4 or ATP8B1 or ATP8B2 or ABCA1 or ATP10A
   Evidence: PMID 9070263, 11355874, 25947375
   MetaNetX MNXR160373

3930. ABC-type xenobiotic transporter, EC 7.6.2.2, 7.6.2.1
   1-Docosahexenoylglycerophosphocholine (Delta 4, 7, 10, 13, 16, 19), Sn1-Lpc (22:6) [extracellular] → 1-Docosahexenoylglycerophosphocholine (Delta 4, 7, 10, 13, 16, 19), Sn1-Lpc (22:6) [cytosol]
   Evidence: PMID 10856719
   MetaNetX MNXR156984

3931. Transport of 2-Linoleoylglycerophosphocholine, EC 7.6.2.2, 7.6.2.1
   ATP [cytosol] + H2O [cytosol] + 2-Linoleoylglycerophosphocholine [cytosol] → ADP [cytosol] + H+ [cytosol] + Pi [cytosol] + 2-Linoleoylglycerophosphocholine [extracellular]
   Genes: ABCB4 or ATP8B1 or ATP8B2 or ABCA1 or ATP10A
   Evidence: PMID 9070263, 11355874, 25947375
   MetaNetX MNXR160374

3932. Transport of 2-Linoleoylglycerophosphocholine, Vescicular
   2-Linoleoylglycerophosphocholine [extracellular] → 2-Linoleoylglycerophosphocholine [cytosol]
   Evidence: PMID 10856719
   MetaNetX MNXR156962

3933. Transport of 2-Oleoylglycerophosphocholine, EC 7.6.2.2, 7.6.2.1
   ATP [cytosol] + H2O [cytosol] + 2-Oleoylglycerophosphocholine [cytosol] → ADP [cytosol] + H+ [cytosol] + Pi [cytosol] + 2-Oleoylglycerophosphocholine [extracellular]
   Genes: ABCB4 or ATP8B1 or ATP8B2 or ABCA1 or ATP10A
   Evidence: PMID 9070263, 11355874, 25947375
   MetaNetX MNXR160376

3934. Transport of 2-Oleoylglycerophosphocholine, Vescicular
   2-Oleoylglycerophosphocholine [extracellular] → 2-Oleoylglycerophosphocholine [cytosol]
   Evidence: PMID 10856719
   MetaNetX MNXR156963

3935. Transport of 2-Stearoylglycerophosphocholine, EC 7.6.2.2, 7.6.2.1
   ATP [cytosol] + H2O [cytosol] + 2-Stearoylglycerophosphocholine [cytosol] → ADP [cytosol] + H+ [cytosol] + Pi [cytosol] + 2-Stearoylglycerophosphocholine [extracellular]
   Genes: ABCB4 or ATP8B1 or ATP8B2 or ABCA1 or ATP10A
   Evidence: PMID 9070263, 11355874, 25947375

3936. Transport of 2-Stearoylglycerophosphocholine, Vescicular
   2-Stearoylglycerophosphocholine [extracellular] → 2-Stearoylglycerophosphocholine [cytosol]
   Evidence: PMID 10856719

3937. Transport of 1-Arachidonoyl-Glycero-3-Phosphocholine, EC 7.6.2.2, 7.6.2.1
   ATP [cytosol] + H2O [cytosol] + 1-Arachidonoyl-Glycero-3-Phosphocholine [cytosol] → ADP [cytosol] + H+ [cytosol] + Pi [cytosol] + 1-Arachidonoyl-Glycero-3-Phosphocholine [extracellular]
   Genes: ABCB4 or ATP8B1 or ATP8B2 or ABCA1 or ATP10A
   Evidence: PMID 9070263, 11355874, 25947375
   MetaNetX MNXR160381

3938. Transport of 1-Arachidonoyl-Glycero-3-Phosphocholine, Vescicular
   1-Arachidonoyl-Glycero-3-Phosphocholine [extracellular] → 1-Arachidonoyl-Glycero-3-Phosphocholine [cytosol]
   Evidence: PMID 10856719
   MetaNetX MNXR156966

3939. Transport of 1-Docosahexaenoylglycerophosphocholine, EC 7.6.2.2, 7.6.2.1
   ATP [cytosol] + H2O [cytosol] + 1-Docosahexaenoylglycerophosphocholine [cytosol] → ADP [cytosol] + H+ [cytosol] + Pi [cytosol] + 1-Docosahexaenoylglycerophosphocholine [extracellular]
   Genes: ABCB4 or ATP8B1 or ATP8B2 or ABCA1 or ATP10A
   Evidence: PMID 9070263, 11355874, 25947375
   MetaNetX MNXR160385

3940. Transport of 1-Docosahexaenoylglycerophosphocholine, Vescicular
   1-Docosahexaenoylglycerophosphocholine [extracellular] → 1-Docosahexaenoylglycerophosphocholine [cytosol]
   Evidence: PMID 10856719
   MetaNetX MNXR156967

3941. Transport of 1-Eicosadienoylglycerophosphocholine (Delta 11, 14), EC 7.6.2.2, 7.6.2.1
   ATP [cytosol] + H2O [cytosol] + 1-Eicosadienoylglycerophosphocholine (Delta 11,14) [cytosol] → ADP [cytosol] + H+ [cytosol] + Pi [cytosol] + 1-Eicosadienoylglycerophosphocholine (Delta 11,14) [extracellular]
   Genes: ABCB4 or ATP8B1 or ATP8B2 or ABCA1 or ATP10A
   Evidence: PMID 9070263, 11355874, 25947375
   MetaNetX MNXR160387

3942. Transport of 1-Eicosadienoylglycerophosphocholine (Delta 11, 14), Vescicular
   1-Eicosadienoylglycerophosphocholine (Delta 11,14) [extracellular] → 1-Eicosadienoylglycerophosphocholine (Delta 11,14) [cytosol]
   Evidence: PMID 10856719
   MetaNetX MNXR156968

3943. Transport of 1-Eicosatrienoylglycerophosphocholine (Delta 11, 14, 17), EC 7.6.2.2, 7.6.2.1
   ATP [cytosol] + H2O [cytosol] + 1-Eicosatrienoylglycerophosphocholine (Delta 11, 14, 17) [cytosol] → ADP [cytosol] + H+ [cytosol] + Pi [cytosol] + 1-Eicosatrienoylglycerophosphocholine (Delta 11, 14, 17) [extracellular]
   Genes: ABCB4 or ATP8B1 or ATP8B2 or ABCA1 or ATP10A
   Evidence: PMID 9070263, 11355874, 25947375
   MetaNetX MNXR160388

3944. transport of 1-Eicosatrienoylglycerophosphocholine (cytosol to extracellular)
   1-Eicosatrienoylglycerophosphocholine (Delta 11, 14, 17) [extracellular] → 1-Eicosatrienoylglycerophosphocholine (Delta 11, 14, 17) [cytosol]
   Evidence: PMID 10856719
   MetaNetX MNXR156969

3945. Transport of 1-Heptadecanoylglycerophosphocholine, EC 7.6.2.2, 7.6.2.1
   ATP [cytosol] + H2O [cytosol] + 1-Heptadecanoylglycerophosphocholine [cytosol] → ADP [cytosol] + H+ [cytosol] + Pi [cytosol] + 1-Heptadecanoylglycerophosphocholine [extracellular]
   Genes: ABCB4 or ATP8B1 or ATP8B2 or ABCA1 or ATP10A
   Evidence: PMID 9070263, 11355874, 25947375

3946. Transport of 1-Heptadecanoylglycerophosphocholine, Vescicular
   1-Heptadecanoylglycerophosphocholine [extracellular] → 1-Heptadecanoylglycerophosphocholine [cytosol]
   Evidence: PMID 10856719

3947. Transport of 1-Linoleoylglycerophosphocholine (Delta 9, 12), EC 7.6.2.2, 7.6.2.1
   ATP [cytosol] + H2O [cytosol] + 1-Linoleoylglycerophosphocholine (Delta 9,12) [cytosol] → ADP [cytosol] + H+ [cytosol] + Pi [cytosol] + 1-Linoleoylglycerophosphocholine (Delta 9,12) [extracellular]
   Genes: ABCB4 or ATP8B1 or ATP8B2 or ABCA1 or ATP10A
   Evidence: PMID 9070263, 11355874, 25947375
   MetaNetX MNXR174611

3948. Transport of 1-Linoleoylglycerophosphocholine (Delta 9, 12), Vescicular, EC 7.6.2.2, 7.6.2.1
   1-Linoleoylglycerophosphocholine (Delta 9,12) [extracellular] → 1-Linoleoylglycerophosphocholine (Delta 9,12) [cytosol]
   Evidence: PMID 10856719
   MetaNetX MNXR156971

3949. Transport of 1-Myristoylglycerophosphocholine, EC 7.6.2.2, 7.6.2.1
   ATP [cytosol] + H2O [cytosol] + 1-Myristoylglycerophosphocholine [cytosol] → ADP [cytosol] + H+ [cytosol] + Pi [cytosol] + 1-Myristoylglycerophosphocholine [extracellular]
   Genes: ABCB4 or ATP8B1 or ATP8B2 or ABCA1 or ATP10A
   Evidence: PMID 9070263, 11355874, 25947375

3950. Transport of 1-Myristoylglycerophosphocholine, Vescicular
   1-Myristoylglycerophosphocholine [extracellular] → 1-Myristoylglycerophosphocholine [cytosol]
   Evidence: PMID 10856719

3951. Transport of 1-Pentadecanoylglycerophosphocholine, Sn1-Lpc (15:0), EC 7.6.2.2, 7.6.2.1
   ATP [cytosol] + H2O [cytosol] + 1-Pentadecanoylglycerophosphocholine, Sn1-Lpc (15:0) [cytosol] → ADP [cytosol] + H+ [cytosol] + Pi [cytosol] + 1-Pentadecanoylglycerophosphocholine, Sn1-Lpc (15:0) [extracellular]
   Genes: ABCB4 or ATP8B1 or ATP8B2 or ABCA1 or ATP10A
   Evidence: PMID 9070263, 11355874, 25947375
   MetaNetX MNXR160394

3952. Transport of 1-Pentadecanoylglycerophosphocholine, Sn1-Lpc (15:0), Vescicular
   1-Pentadecanoylglycerophosphocholine, Sn1-Lpc (15:0) [extracellular] → 1-Pentadecanoylglycerophosphocholine, Sn1-Lpc (15:0) [cytosol]
   Evidence: PMID 10856719
   MetaNetX MNXR156973

3953. transport of 1-Octadeca-Trienoylglycerophosphocholine (cytosol to extracellular), EC 7.6.2.2, 7.6.2.1
   ATP [cytosol] + H2O [cytosol] + 1-Octadeca-Trienoylglycerophosphocholine, Sn1-Lpc (18:3, Delta 9, 12, 15) [cytosol] → ADP [cytosol] + H+ [cytosol] + Pi [cytosol] + 1-Octadeca-Trienoylglycerophosphocholine, Sn1-Lpc (18:3, Delta 9, 12, 15) [extracellular]
   Genes: ABCB4 or ATP8B1 or ATP8B2 or ABCA1 or ATP10A
   Evidence: PMID 9070263, 11355874, 25947375
   MetaNetX MNXR160398

3954. transport of 1-Octadeca-Trienoylglycerophosphocholine (cytosol to extracellular)
   1-Octadeca-Trienoylglycerophosphocholine, Sn1-Lpc (18:3, Delta 9, 12, 15) [extracellular] → 1-Octadeca-Trienoylglycerophosphocholine, Sn1-Lpc (18:3, Delta 9, 12, 15) [cytosol]
   Evidence: PMID 10856719
   MetaNetX MNXR156975

3955. transport of 1-Octadeca-Trienoylglycerophosphocholine (cytosol to extracellular), EC 7.6.2.2, 7.6.2.1
   ATP [cytosol] + H2O [cytosol] + 1-Octadeca-Trienoylglycerophosphocholine, Sn1-Lpc (18:3, Delta 6, 9, 12) [cytosol] → ADP [cytosol] + H+ [cytosol] + Pi [cytosol] + 1-Octadeca-Trienoylglycerophosphocholine, Sn1-Lpc (18:3, Delta 6, 9, 12) [extracellular]
   Genes: ABCB4 or ATP8B1 or ATP8B2 or ABCA1 or ATP10A
   Evidence: PMID 9070263, 11355874, 25947375
   MetaNetX MNXR160396

3956. transport of 1-Octadeca-Trienoylglycerophosphocholine (cytosol to extracellular)
   1-Octadeca-Trienoylglycerophosphocholine, Sn1-Lpc (18:3, Delta 6, 9, 12) [extracellular] → 1-Octadeca-Trienoylglycerophosphocholine, Sn1-Lpc (18:3, Delta 6, 9, 12) [cytosol]
   Evidence: PMID 10856719
   MetaNetX MNXR156974

3957. Transport of 1-NoNADecanoylglycerophosphocholine, Sn1-Lpc (19:0), EC 7.6.2.2, 7.6.2.1
   ATP [cytosol] + H2O [cytosol] + 1-Nonadecanoylglycerophosphocholine, Sn1-Lpc (19:0) [cytosol] → ADP [cytosol] + H+ [cytosol] + Pi [cytosol] + 1-Nonadecanoylglycerophosphocholine, Sn1-Lpc (19:0) [extracellular]
   Genes: ABCB4 or ATP8B1 or ATP8B2 or ABCA1 or ATP10A
   Evidence: PMID 9070263, 11355874, 25947375
   MetaNetX MNXR160400

3958. Transport of 1-NoNADecanoylglycerophosphocholine, Sn1-Lpc (19:0), Vescicular, EC 7.6.2.2, 7.6.2.1
   1-Nonadecanoylglycerophosphocholine, Sn1-Lpc (19:0) [extracellular] → 1-Nonadecanoylglycerophosphocholine, Sn1-Lpc (19:0) [cytosol]
   Evidence: PMID 10856719
   MetaNetX MNXR156976

3959. Transport of 1-Eicosenoylglycerophosphocholine (Delta 11) , Sn1-Lpc (20:1), EC 7.6.2.2, 7.6.2.1
   ATP [cytosol] + H2O [cytosol] + 1-Eicosenoylglycerophosphocholine (Delta 11) ,Sn1-Lpc (20:1) [cytosol] → ADP [cytosol] + H+ [cytosol] + Pi [cytosol] + 1-Eicosenoylglycerophosphocholine (Delta 11) ,Sn1-Lpc (20:1) [extracellular]
   Genes: ABCB4 or ATP8B1 or ATP8B2 or ABCA1 or ATP10A
   Evidence: PMID 9070263, 11355874, 25947375
   MetaNetX MNXR160402

3960. transport of 1-Eicosenoylglycerophosphocholine... (cytosol to extracellular), EC 7.6.2.2, 7.6.2.1
   1-Eicosenoylglycerophosphocholine (Delta 11) ,Sn1-Lpc (20:1) [extracellular] → 1-Eicosenoylglycerophosphocholine (Delta 11) ,Sn1-Lpc (20:1) [cytosol]
   Evidence: PMID 10856719
   MetaNetX MNXR156977

3961. ABC-type xenobiotic transporter, EC 7.6.2.2, 7.6.2.1
   ATP [cytosol] + H2O [cytosol] + 1-Dihomo-Linolenoylglycerophosphocholine (20:3, Delta 8, 11, 14), Lysopc A C20:3 [cytosol] → ADP [cytosol] + H+ [cytosol] + Pi [cytosol] + 1-Dihomo-Linolenoylglycerophosphocholine (20:3, Delta 8, 11, 14), Lysopc A C20:3 [extracellular]
   Genes: ABCB4 or ATP8B1 or ATP8B2 or ABCA1 or ATP10A
   Evidence: PMID 9070263, 11355874, 25947375
   MetaNetX MNXR160404

3962. ABC-type xenobiotic transporter, EC 7.6.2.2, 7.6.2.1
   1-Dihomo-Linolenoylglycerophosphocholine (20:3, Delta 8, 11, 14), Lysopc A C20:3 [extracellular] → 1-Dihomo-Linolenoylglycerophosphocholine (20:3, Delta 8, 11, 14), Lysopc A C20:3 [cytosol]
   Evidence: PMID 10856719
   MetaNetX MNXR156978

3963. transport of 1-Eicosatetraenoylglycerophosphocholine... (cytosol to extracellular), EC 7.6.2.2, 7.6.2.1
   ATP [cytosol] + H2O [cytosol] + 1-Eicosatetraenoylglycerophosphocholine (Delta 8, 11, 14, 17), Sn1-Lpc (20:4) [cytosol] → ADP [cytosol] + H+ [cytosol] + Pi [cytosol] + 1-Eicosatetraenoylglycerophosphocholine (Delta 8, 11, 14, 17), Sn1-Lpc (20:4) [extracellular]
   Genes: ABCB4 or ATP8B1 or ATP8B2 or ABCA1 or ATP10A
   Evidence: PMID 9070263, 11355874, 25947375

3964. ABC-type xenobiotic transporter, EC 7.6.2.2, 7.6.2.1
   1-Eicosatetraenoylglycerophosphocholine (Delta 8, 11, 14, 17), Sn1-Lpc (20:4) [extracellular] → 1-Eicosatetraenoylglycerophosphocholine (Delta 8, 11, 14, 17), Sn1-Lpc (20:4) [cytosol]
   Evidence: PMID 10856719

3965. ABC-type xenobiotic transporter, EC 7.6.2.2, 7.6.2.1
   ATP [cytosol] + H2O [cytosol] + 1-Eicosapentenoylglycerophosphocholine (Delta 5, 8, 11, 14, 17), Sn1-Lpc (20:5) [cytosol] → ADP [cytosol] + H+ [cytosol] + Pi [cytosol] + 1-Eicosapentenoylglycerophosphocholine (Delta 5, 8, 11, 14, 17), Sn1-Lpc (20:5) [extracellular]
   Genes: ABCB4 or ATP8B1 or ATP8B2 or ABCA1 or ATP10A
   Evidence: PMID 9070263, 11355874, 25947375
   MetaNetX MNXR160408

3966. ABC-type xenobiotic transporter, EC 7.6.2.2, 7.6.2.1
   1-Eicosapentenoylglycerophosphocholine (Delta 5, 8, 11, 14, 17), Sn1-Lpc (20:5) [extracellular] → 1-Eicosapentenoylglycerophosphocholine (Delta 5, 8, 11, 14, 17), Sn1-Lpc (20:5) [cytosol]
   Evidence: PMID 10856719
   MetaNetX MNXR156980

3967. transport of 1-Docosatetraenoylglycerophosphocholine... (cytosol to extracellular), EC 7.6.2.2, 7.6.2.1
   ATP [cytosol] + H2O [cytosol] + 1-Docosatetraenoylglycerophosphocholine (Delta 7, 10, 13, 16), Sn1-Lpc (22:4) [cytosol] → ADP [cytosol] + H+ [cytosol] + Pi [cytosol] + 1-Docosatetraenoylglycerophosphocholine (Delta 7, 10, 13, 16), Sn1-Lpc (22:4) [extracellular]
   Genes: ABCB4 or ATP8B1 or ATP8B2 or ABCA1 or ATP10A
   Evidence: PMID 9070263, 11355874, 25947375
   MetaNetX MNXR160410

3968. ABC-type xenobiotic transporter, EC 7.6.2.2, 7.6.2.1
   1-Docosatetraenoylglycerophosphocholine (Delta 7, 10, 13, 16), Sn1-Lpc (22:4) [extracellular] → 1-Docosatetraenoylglycerophosphocholine (Delta 7, 10, 13, 16), Sn1-Lpc (22:4) [cytosol]
   Evidence: PMID 10856719
   MetaNetX MNXR156981

3969. ABC-type xenobiotic transporter, EC 7.6.2.2, 7.6.2.1
   ATP [cytosol] + H2O [cytosol] + 1-Docosapentenoylglycerophosphocholine (Delta 7, 10, 13, 16, 19), Sn1-Lpc (22:5)-W3 [cytosol] → ADP [cytosol] + H+ [cytosol] + Pi [cytosol] + 1-Docosapentenoylglycerophosphocholine (Delta 7, 10, 13, 16, 19), Sn1-Lpc (22:5)-W3 [extracellular]
   Genes: ABCB4 or ATP8B1 or ATP8B2 or ABCA1 or ATP10A
   Evidence: PMID 9070263, 11355874, 25947375
   MetaNetX MNXR160414

3970. ABC-type xenobiotic transporter, EC 7.6.2.2, 7.6.2.1
   1-Docosapentenoylglycerophosphocholine (Delta 7, 10, 13, 16, 19), Sn1-Lpc (22:5)-W3 [extracellular] → 1-Docosapentenoylglycerophosphocholine (Delta 7, 10, 13, 16, 19), Sn1-Lpc (22:5)-W3 [cytosol]
   Evidence: PMID 10856719
   MetaNetX MNXR156983

3971. ABC-type xenobiotic transporter, EC 7.6.2.2, 7.6.2.1
   ATP [cytosol] + H2O [cytosol] + 1-Docosapentenoylglycerophosphocholine (Delta 4, 7, 10, 13, 16), Sn1-Lpc (22:5)-W6 [cytosol] → ADP [cytosol] + H+ [cytosol] + Pi [cytosol] + 1-Docosapentenoylglycerophosphocholine (Delta 4, 7, 10, 13, 16), Sn1-Lpc (22:5)-W6 [extracellular]
   Genes: ABCB4 or ATP8B1 or ATP8B2 or ABCA1 or ATP10A
   Evidence: PMID 9070263, 11355874, 25947375
   MetaNetX MNXR160412

3972. ABC-type xenobiotic transporter, EC 7.6.2.2, 7.6.2.1
   1-Docosapentenoylglycerophosphocholine (Delta 4, 7, 10, 13, 16), Sn1-Lpc (22:5)-W6 [extracellular] → 1-Docosapentenoylglycerophosphocholine (Delta 4, 7, 10, 13, 16), Sn1-Lpc (22:5)-W6 [cytosol]
   Evidence: PMID 10856719
   MetaNetX MNXR156982

3973. Transport of 1-Lignocericylglycerophosphocholine (24:0), Lysopc A C24, EC 7.6.2.2, 7.6.2.1
   ATP [cytosol] + H2O [cytosol] + 1-Lignocericylglycerophosphocholine (24:0), Lysopc A C24 [cytosol] → ADP [cytosol] + H+ [cytosol] + Pi [cytosol] + 1-Lignocericylglycerophosphocholine (24:0), Lysopc A C24 [extracellular]
   Genes: ABCB4 or ATP8B1 or ATP8B2 or ABCA1 or ATP10A
   Evidence: PMID 9070263, 11355874, 25947375

3974. transport of 1-Lignocericylglycerophosphocholine (cytosol to extracellular), EC 7.6.2.2, 7.6.2.1
   1-Lignocericylglycerophosphocholine (24:0), Lysopc A C24 [extracellular] → 1-Lignocericylglycerophosphocholine (24:0), Lysopc A C24 [cytosol]
   Evidence: PMID 10856719

3975. Transport of 1-Oleoylglycerophosphocholine (Delta 9), EC 7.6.2.2, 7.6.2.1
   ATP [cytosol] + H2O [cytosol] + 1-Oleoylglycerophosphocholine (Delta 9) [cytosol] → ADP [cytosol] + H+ [cytosol] + Pi [cytosol] + 1-Oleoylglycerophosphocholine (Delta 9) [extracellular]
   Genes: ABCB4 or ATP8B1 or ATP8B2 or ABCA1 or ATP10A
   Evidence: PMID 9070263, 11355874, 25947375

3976. Transport of 1-Oleoylglycerophosphocholine (Delta 9), Vescicular, EC 7.6.2.2, 7.6.2.1
   1-Oleoylglycerophosphocholine (Delta 9) [extracellular] → 1-Oleoylglycerophosphocholine (Delta 9) [cytosol]
   Evidence: PMID 10856719

3977. Transport of 1-Palmitoleoylglycerophosphocholine (Delta 9), EC 7.6.2.2, 7.6.2.1
   ATP [cytosol] + H2O [cytosol] + 1-Palmitoleoylglycerophosphocholine (Delta 9) [cytosol] → ADP [cytosol] + H+ [cytosol] + Pi [cytosol] + 1-Palmitoleoylglycerophosphocholine (Delta 9) [extracellular]
   Genes: ABCB4 or ATP8B1 or ATP8B2 or ABCA1 or ATP10A
   Evidence: PMID 9070263, 11355874, 25947375
   MetaNetX MNXR174608

3978. Transport of 1-Palmitoleoylglycerophosphocholine (Delta 9), Vescicular, EC 7.6.2.2, 7.6.2.1
   1-Palmitoleoylglycerophosphocholine (Delta 9) [extracellular] → 1-Palmitoleoylglycerophosphocholine (Delta 9) [cytosol]
   Evidence: PMID 10856719
   MetaNetX MNXR156989

3979. Transport of 1-Stearoylglycerophosphocholine, EC 7.6.2.2, 7.6.2.1
   ATP [cytosol] + H2O [cytosol] + 1-Stearoylglycerophosphocholine [cytosol] → ADP [cytosol] + H+ [cytosol] + Pi [cytosol] + 1-Stearoylglycerophosphocholine [extracellular]
   Genes: ABCB4 or ATP8B1 or ATP8B2 or ABCA1 or ATP10A
   Evidence: PMID 9070263, 11355874, 25947375

3980. Transport of 1-Stearoylglycerophosphocholine, Vescicular, EC 7.6.2.2, 7.6.2.1
   1-Stearoylglycerophosphocholine [extracellular] → 1-Stearoylglycerophosphocholine [cytosol]
   Evidence: PMID 10856719

3981. Transport of 1-Didecanoylglycerophosphoethanolamine (C12:0 Pe), EC 7.6.2.1
   ATP [cytosol] + H2O [cytosol] + 1-Didecanoylglycerophosphoethanolamine (C12:0 Pe) [cytosol] → ADP [cytosol] + H+ [cytosol] + Pi [cytosol] + 1-Didecanoylglycerophosphoethanolamine (C12:0 Pe) [extracellular]
   Genes: ATP11A or ATP11C
   Evidence: PMID 25947375

3982. Transport of 1-Didecanoylglycerophosphoethanolamine (C12:0 Pe), Vescicular, EC 7.6.2.2, 7.6.2.1
   1-Didecanoylglycerophosphoethanolamine (C12:0 Pe) [extracellular] → 1-Didecanoylglycerophosphoethanolamine (C12:0 Pe) [cytosol]
   Evidence: PMID 10856719

3983. Transport of 1-Tridecanoylglycerophosphoethanolamine (C13:0 Pe), EC 7.6.2.1
   ATP [cytosol] + H2O [cytosol] + 1-Tridecanoylglycerophosphoethanolamine (C13:0 Pe) [cytosol] → ADP [cytosol] + H+ [cytosol] + Pi [cytosol] + 1-Tridecanoylglycerophosphoethanolamine (C13:0 Pe) [extracellular]
   Genes: ATP11A or ATP11C
   Evidence: PMID 25947375
   MetaNetX MNXR162430

3984. Transport of 1-Tridecanoylglycerophosphoethanolamine (C13:0 Pe), Vescicular, EC 7.6.2.2, 7.6.2.1
   1-Tridecanoylglycerophosphoethanolamine (C13:0 Pe) [extracellular] → 1-Tridecanoylglycerophosphoethanolamine (C13:0 Pe) [cytosol]
   Evidence: PMID 10856719
   MetaNetX MNXR156994

3985. Transport of 1-Myristoylglycerophosphoethanolamine (C14:0 Pe), EC 7.6.2.1
   ATP [cytosol] + H2O [cytosol] + 1-Myristoylglycerophosphoethanolamine (C14:0 Pe) [cytosol] → ADP [cytosol] + H+ [cytosol] + Pi [cytosol] + 1-Myristoylglycerophosphoethanolamine (C14:0 Pe) [extracellular]
   Genes: ATP11A or ATP11C
   Evidence: PMID 25947375

3986. Transport of 1-Myristoylglycerophosphoethanolamine (C14:0 Pe), Vescicular, EC 7.6.2.2, 7.6.2.1
   1-Myristoylglycerophosphoethanolamine (C14:0 Pe) [extracellular] → 1-Myristoylglycerophosphoethanolamine (C14:0 Pe) [cytosol]
   Evidence: PMID 10856719

3987. Transport of 1-Pentadecanoylglycerophosphoethanolamine (C15:0 Pe), EC 7.6.2.1
   ATP [cytosol] + H2O [cytosol] + 1-Pentadecanoylglycerophosphoethanolamine (C15:0 Pe) [cytosol] → ADP [cytosol] + H+ [cytosol] + Pi [cytosol] + 1-Pentadecanoylglycerophosphoethanolamine (C15:0 Pe) [extracellular]
   Genes: ATP11A or ATP11C
   Evidence: PMID 25947375
   MetaNetX MNXR160481

3988. Transport of 1-Pentadecanoylglycerophosphoethanolamine (C15:0 Pe), Vescicular, EC 7.6.2.2, 7.6.2.1
   1-Pentadecanoylglycerophosphoethanolamine (C15:0 Pe) [extracellular] → 1-Pentadecanoylglycerophosphoethanolamine (C15:0 Pe) [cytosol]
   Evidence: PMID 10856719
   MetaNetX MNXR156996

3989. Transport of 1-Hexadecenoylglycerophosphoethanolamine (C16:1 Pe, Delta 9), EC 7.6.2.1
   ATP [cytosol] + H2O [cytosol] + 1-Hexadecenoylglycerophosphoethanolamine (C16:1 Pe, Delta 9) [cytosol] → ADP [cytosol] + H+ [cytosol] + Pi [cytosol] + 1-Hexadecenoylglycerophosphoethanolamine (C16:1 Pe, Delta 9) [extracellular]
   Genes: ATP11A or ATP11C
   Evidence: PMID 25947375
   MetaNetX MNXR160482

3990. transport of 1-Hexadecenoylglycerophosphoethanolamine (cytosol to extracellular), EC 7.6.2.2, 7.6.2.1
   1-Hexadecenoylglycerophosphoethanolamine (C16:1 Pe, Delta 9) [extracellular] → 1-Hexadecenoylglycerophosphoethanolamine (C16:1 Pe, Delta 9) [cytosol]
   Evidence: PMID 10856719
   MetaNetX MNXR156997

3991. Transport of 1-Heptadecanoylglycerophosphoethanolamine (C17:0 Pe), EC 7.6.2.1
   ATP [cytosol] + H2O [cytosol] + 1-Heptadecanoylglycerophosphoethanolamine (C17:0 Pe) [cytosol] → ADP [cytosol] + H+ [cytosol] + Pi [cytosol] + 1-Heptadecanoylglycerophosphoethanolamine (C17:0 Pe) [extracellular]
   Genes: ATP11A or ATP11C
   Evidence: PMID 25947375
   MetaNetX MNXR160483

3992. Transport of 1-Heptadecanoylglycerophosphoethanolamine (C17:0 Pe), Vescicular, EC 7.6.2.2, 7.6.2.1
   1-Heptadecanoylglycerophosphoethanolamine (C17:0 Pe) [extracellular] → 1-Heptadecanoylglycerophosphoethanolamine (C17:0 Pe) [cytosol]
   Evidence: PMID 10856719
   MetaNetX MNXR156998

3993. 1-Eicosatrienoylglycerophosphoethanolamine (Delta 11, 14, 17), Lpe (20:3), EC 7.6.2.1
   ATP [cytosol] + H2O [cytosol] + 1-Eicosatrienoylglycerophosphoethanolamine (Delta 11, 14, 17), Lpe (20:3) [cytosol] → ADP [cytosol] + H+ [cytosol] + Pi [cytosol] + 1-Eicosatrienoylglycerophosphoethanolamine (Delta 11, 14, 17), Lpe (20:3) [extracellular]
   Genes: ATP11A or ATP11C
   Evidence: PMID 25947375
   MetaNetX MNXR160484

3994. transport of 1-Eicosatrienoylglycerophosphoethanolami... (cytosol to extracellular), EC 7.6.2.2, 7.6.2.1
   1-Eicosatrienoylglycerophosphoethanolamine (Delta 11, 14, 17), Lpe (20:3) [extracellular] → 1-Eicosatrienoylglycerophosphoethanolamine (Delta 11, 14, 17), Lpe (20:3) [cytosol]
   Evidence: PMID 10856719
   MetaNetX MNXR156999

3995. transport of 1-Docosahexenoylglyceroethanolamine... (cytosol to extracellular), EC 7.6.2.1
   ATP [cytosol] + H2O [cytosol] + 1-Docosahexenoylglyceroethanolamine (Delta 4, 7, 10, 13, 16, 19), Lpe (22:6) [cytosol] → ADP [cytosol] + H+ [cytosol] + Pi [cytosol] + 1-Docosahexenoylglyceroethanolamine (Delta 4, 7, 10, 13, 16, 19), Lpe (22:6) [extracellular]
   Genes: ATP11A or ATP11C
   Evidence: PMID 25947375

3996. ABC-type xenobiotic transporter, EC 7.6.2.2, 7.6.2.1
   1-Docosahexenoylglyceroethanolamine (Delta 4, 7, 10, 13, 16, 19), Lpe (22:6) [extracellular] → 1-Docosahexenoylglyceroethanolamine (Delta 4, 7, 10, 13, 16, 19), Lpe (22:6) [cytosol]
   Evidence: PMID 10856719

3997. Transport of 2-Linoleoylglycerophosphoethanolamine, EC 7.6.2.1
   ATP [cytosol] + H2O [cytosol] + 2-Linoleoylglycerophosphoethanolamine [cytosol] → ADP [cytosol] + H+ [cytosol] + Pi [cytosol] + 2-Linoleoylglycerophosphoethanolamine [extracellular]
   Genes: ATP11A or ATP11C
   Evidence: PMID 25947375
   MetaNetX MNXR160489

3998. Transport of 2-Linoleoylglycerophosphoethanolamine, Vescicular, EC 7.6.2.2, 7.6.2.1
   2-Linoleoylglycerophosphoethanolamine [extracellular] → 2-Linoleoylglycerophosphoethanolamine [cytosol]
   Evidence: PMID 10856719
   MetaNetX MNXR157002

3999. Transport of 1-Arachidonoyl-Sn-Glycero-3-Phosphoethanolamine, EC 7.6.2.1
   ATP [cytosol] + H2O [cytosol] + 1-Arachidonoyl-Sn-Glycero-3-Phosphoethanolamine [cytosol] → ADP [cytosol] + H+ [cytosol] + Pi [cytosol] + 1-Arachidonoyl-Sn-Glycero-3-Phosphoethanolamine [extracellular]
   Genes: ATP11A or ATP11C
   Evidence: PMID 25947375

4000. Transport of 1-Arachidonoyl-Sn-Glycero-3-Phosphoethanolamine, Vescicular, EC 7.6.2.2, 7.6.2.1
   1-Arachidonoyl-Sn-Glycero-3-Phosphoethanolamine [extracellular] → 1-Arachidonoyl-Sn-Glycero-3-Phosphoethanolamine [cytosol]
   Evidence: PMID 10856719

4001. Transport of 1-Dihomo-Linolenoylglycerophosphoethanolamine (20:3, Delta 8, 11, 14), EC 7.6.2.1
   ATP [cytosol] + H2O [cytosol] + 1-Dihomo-Linolenoylglycerophosphoethanolamine (20:3, Delta 8, 11, 14) [cytosol] → ADP [cytosol] + H+ [cytosol] + Pi [cytosol] + 1-Dihomo-Linolenoylglycerophosphoethanolamine (20:3, Delta 8, 11, 14) [extracellular]
   Genes: ATP11A or ATP11C
   Evidence: PMID 25947375
   MetaNetX MNXR160504

4002. ABC-type xenobiotic transporter, EC 7.6.2.2, 7.6.2.1
   1-Dihomo-Linolenoylglycerophosphoethanolamine (20:3, Delta 8, 11, 14) [extracellular] → 1-Dihomo-Linolenoylglycerophosphoethanolamine (20:3, Delta 8, 11, 14) [cytosol]
   Evidence: PMID 10856719
   MetaNetX MNXR157005

4003. Transport of 1-Linoleoylglycerophosphoethanolamine (Delta 9, 12), EC 7.6.2.1
   ATP [cytosol] + H2O [cytosol] + 1-Linoleoylglycerophosphoethanolamine (Delta 9,12) [cytosol] → ADP [cytosol] + H+ [cytosol] + Pi [cytosol] + 1-Linoleoylglycerophosphoethanolamine (Delta 9,12) [extracellular]
   Genes: ATP11A or ATP11C
   Evidence: PMID 25947375

4004. Transport of 1-Linoleoylglycerophosphoethanolamine (Delta 9, 12), Vescicular, EC 7.6.2.2, 7.6.2.1
   1-Linoleoylglycerophosphoethanolamine (Delta 9,12) [extracellular] → 1-Linoleoylglycerophosphoethanolamine (Delta 9,12) [cytosol]
   Evidence: PMID 10856719

4005. Transport of 1-Palmitoylglycerophosphoethanolamine, EC 7.6.2.1
   ATP [cytosol] + H2O [cytosol] + 1-Palmitoylglycerophosphoethanolamine [cytosol] → ADP [cytosol] + H+ [cytosol] + Pi [cytosol] + 1-Palmitoylglycerophosphoethanolamine [extracellular]
   Genes: ATP11A or ATP11C
   Evidence: PMID 25947375

4006. Transport of 1-Palmitoylglycerophosphoethanolamine, Vescicular, EC 7.6.2.1
   1-Palmitoylglycerophosphoethanolamine [extracellular] → 1-Palmitoylglycerophosphoethanolamine [cytosol]
   Evidence: PMID 10856719

4007. Transport of 1-Oleoylglycerophosphoethanolamine (Delta 9), EC 7.6.2.1
   ATP [cytosol] + H2O [cytosol] + 1-Oleoylglycerophosphoethanolamine (Delta 9) [cytosol] → ADP [cytosol] + H+ [cytosol] + Pi [cytosol] + 1-Oleoylglycerophosphoethanolamine (Delta 9) [extracellular]
   Genes: ATP11A or ATP11C
   Evidence: PMID 25947375
   MetaNetX MNXR160514

4008. Transport of 1-Oleoylglycerophosphoethanolamine (Delta 9), Vescicular, EC 7.6.2.1
   1-Oleoylglycerophosphoethanolamine (Delta 9) [extracellular] → 1-Oleoylglycerophosphoethanolamine (Delta 9) [cytosol]
   Evidence: PMID 10856719
   MetaNetX MNXR157008

4009. Transport of 1-Palmitoylglycerophosphocholine, EC 7.6.2.2, 7.6.2.1
   ATP [cytosol] + H2O [cytosol] + 1-Palmitoylglycerophosphocholine [cytosol] → ADP [cytosol] + H+ [cytosol] + Pi [cytosol] + 1-Palmitoylglycerophosphocholine [extracellular]
   Genes: ABCB4 or ATP8B1 or ATP8B2 or ABCA1 or ATP10A
   Evidence: PMID 9070263, 11355874, 25947375
   MetaNetX MNXR174607

4010. Transport of 1-Palmitoylglycerophosphocholine, Vescicular, EC 7.6.2.2, 7.6.2.1
   1-Palmitoylglycerophosphocholine [extracellular] → 1-Palmitoylglycerophosphocholine [cytosol]
   Evidence: PMID 10856719
   MetaNetX MNXR198348

4011. Transport of 1-Stearoylglycerophosphoethanolamine, EC 7.6.2.1
   ATP [cytosol] + H2O [cytosol] + 1-Stearoylglycerophosphoethanolamine [cytosol] → ADP [cytosol] + H+ [cytosol] + Pi [cytosol] + 1-Stearoylglycerophosphoethanolamine [extracellular]
   Genes: ATP11A or ATP11C
   Evidence: PMID 25947375
   MetaNetX MNXR160533

4012. Transport of 1-Stearoylglycerophosphoethanolamine, Vescicular, EC 7.6.2.1
   1-Stearoylglycerophosphoethanolamine [extracellular] → 1-Stearoylglycerophosphoethanolamine [cytosol]
   Evidence: PMID 10856719
   MetaNetX MNXR157010

4013. Facilitated Diffusion via Aquaporin into Extracellular Space, EC 7.6.2.2
   methylamine [cytosol] ⇌ methylamine [extracellular]
   Genes: AQP8
   Evidence: PMID 15948717
   Rhea 74391; MetaNetX MNXR131494

4014. Rh (methylamine)
   H+ [cytosol] + methylamine [extracellular] ⇌ H+ [extracellular] + methylamine [cytosol]
   Genes: RHBG or RHCG

4015. Uptake via Octn2 Transporter into Extracellular Space
   hexadecenoylcarnitine(9) [extracellular] + Na+ [extracellular] → hexadecenoylcarnitine(9) [cytosol] + Na+ [cytosol]
   Genes: SLC1A5 or SLC22A5
   Evidence: PMID 9685390, 11306651
   MetaNetX MNXR158109

4016. Passive Diffusion into Extracellular Space
   hexadecenoylcarnitine(9) [cytosol] ⇌ hexadecenoylcarnitine(9) [extracellular]
   Evidence: PMID 26037250
   MetaNetX MNXR96389

4017. Transport As Vitamin D
   calcitriol [extracellular] → calcitriol [cytosol]
   Genes: SCARB1 or CD36
   MetaNetX MNXR142751

4018. Assumed Passive Diffusion into Extracellular Space
   calcitriol [cytosol] → calcitriol [extracellular]
   MetaNetX MNXR142751

Subsystem: Transport reactions